A KEGG organism pathway
Organism: Thermotoga maritima Tma200 (Prokaryotes > Bacteria > Thermotogota > Thermotoga)
Genes are placed on KEGG's reference pathway by orthology. The organism may not use every step.

Genes
THMC_1728: peptigoglycan-binding protein LysM [K19236]
THMC_0585: serine protease [K04771; EC 3.4.21.107]

This pathway is Cationic antimicrobial peptide (CAMP) resistance - Thermotoga maritima Tma200.
KEGG pathway tmx01503
Class: Human Diseases > Drug resistance: antimicrobial
